One subsystem of AGORA2 Coprococcus eutactus ATCC 27759, a genome-scale metabolic model of Coprococcus eutactus ATCC 27759, version 2.01: 3 reactions and 2 genes.

1. Dimethylallyltranstransferase, EC 2.5.1.1
   Dimethylallyl diphosphate + Isopentenyl diphosphate => Geranyl diphosphate + Diphosphate  (cytosol)
   Genes: 411474.6.peg.171

2. Geranyltranstransferase, EC 2.5.1.10
   Geranyl diphosphate + Isopentenyl diphosphate => Farnesyl diphosphate + Diphosphate  (cytosol)
   Genes: 411474.6.peg.171

3. Farnesyltranstransferase, EC 2.5.1.29
   Farnesyl diphosphate + Isopentenyl diphosphate => 2-trans,6-trans,10-trans-geranylgeranyl diphosphate(3-) + Diphosphate  (cytosol)
   Genes: 411474.6.peg.2446

Subsystem: Cholesterol metabolism